Pentose and glucuronate interconversions in Saccharomyces cerevisiae S288C
Subsystem of The Consensus Genome-Scale Metabolic Model of Yeast (hongzhonglu/digital_cell_course), a genome-scale metabolic model of Saccharomyces cerevisiae S288C. It holds 7 reactions and 3 genes.

reaction | equation | compartment | EC | gene rule | PMID
arabinose reductase | H+ + L-arabinose + NADPH → L-arabinitol + NADP(+) | cytoplasm | 1.1.1.-, 1.1.1.21 | GRE3 [YHR104W] | -
L-arabinitol:NAD+ 4-oxidoreductase (L-xylulose-forming) | L-arabinitol + NAD → H+ + NADH + L-xylulose | cytoplasm | 1.1.1.12 | - | -
Xylitol:NADP+ 4-oxidoreductase (L-xylulose-forming) | H+ + NADPH + L-xylulose ⇌ NADP(+) + xylitol | cytoplasm | 1.1.1.10 | - | -
xylitol dehydrogenase (D-xyulose-forming) | NAD + xylitol → D-xylulose + H+ + NADH | cytoplasm | 1.1.1.9 | XYL2 [YLR070C] | -
xylulokinase | ATP + D-xylulose → ADP + D-xylulose 5-phosphate + H+ | cytoplasm | 2.7.1.17 | XKS1 [YGR194C] | -
xylose reductase | D-xylose + H+ + NADPH → NADP(+) + xylitol | cytoplasm | 1.1.1.-, 1.1.1.21 | GRE3 [YHR104W] | -
D-arabinitol:NAT 4-oxidoreductase | NAD + D-arabinitol → D-xylulose + H+ + NADH | cytoplasm | 1.1.1.11 | - | -

Genes: GRE3, XYL2, XKS1